Citrate Cycle (TCA) in an organism or community that the file does not name
Subsystem of m-thermo (biosustain/CO2_fixation_models), a genome-scale metabolic model of an organism or community that the file does not name. It holds 11 reactions and 22 genes.

1. fumarase, EC 4.2.1.2
   H2O + trans-Butenedioic-acid <-> 2-Hydroxybutanedioic-acid  (cytoplasm)
   Genes: Moth_2282 and Moth_2283

2. Malate dehydrogenase, EC 1.1.1.37
   Nicotinamideadeninedinucleotide + 2-Hydroxybutanedioic-acid <-> H+ + Nicotinamideadeninedinucleotide-reduced + keto-Oxaloacetate  (cytoplasm)
   Genes: Moth_1826

3. isocitrate dehydrogenase (NAD), EC 1.1.1.41
   Nicotinamideadeninedinucleotide + 1-Hydroxypropane-1,2,3-tricarboxylic-acid <-> Nicotinamideadeninedinucleotide-reduced + Carbon-dioxide + alpha-Ketoglutaric-acid  (cytoplasm)
   Genes: Moth_0993

4. 2-oxoglutarate synthase (rev), EC 1.2.7.3
   CoenzymeA + alpha-Ketoglutaric-acid + 2 Oxidized-ferredoxin <-> Succinyl-coenzyme A + H+ + Carbon-dioxide + 2 Reduced-ferredoxin  (cytoplasm)
   Genes: (Moth_1983 and Moth_1984 and Moth_1985 and Moth_1986) or (Moth_0033 and Moth_0034 and Moth_0035 and Moth_0036) or (Moth_0376 and Moth_0377 and Moth_0378 and Moth_0379)

5. Succinyl-CoA synthetase, EC 6.2.1.5
   Adenosine-5'-triphosphate + CoenzymeA + Ethylenesuccinic-acid <-> Succinyl-coenzyme A + Orthophosphoric-acid + Adenosine-5'-diphosphate  (cytoplasm)
   Genes: Moth_0397 and Moth_0399

6. Citrate (Si) synthase, EC 4.1.3.7
   H2O + Acetyl-coenzyme A + keto-Oxaloacetate -> CoenzymeA + H+ + 2-Hydroxytricarballylic-acid  (cytoplasm)
   Genes: Moth_1122

7. Citrate lyase, EC 4.1.3.6
   2-Hydroxytricarballylic-acid -> keto-Oxaloacetate + Acetate  (cytoplasm)
   Genes: Moth_0400

8. aconitase (half-reaction A, Citrate hydro-lyase), EC 4.2.1.3
   2-Hydroxytricarballylic-acid <-> H2O + cis-Aconitic-acid  (cytoplasm)
   Genes: Moth_1882

9. aconitase (half-reaction B, Isocitrate hydro-lyase), EC 4.2.1.3
   H2O + cis-Aconitic-acid <-> 1-Hydroxypropane-1,2,3-tricarboxylic-acid  (cytoplasm)
   Genes: Moth_1882

10. malic enzyme (NADP), EC 1.1.1.38
   Nicotinamideadeninedinucleotidephosphate + 2-Hydroxybutanedioic-acid -> Nicotinamideadeninedinucleotidephosphate-reduced + Pyroracemic-acid + Carbon-dioxide  (cytoplasm)
   Genes: Moth_0401

11. malic enzyme (NAD), EC 1.1.1.38
   Nicotinamideadeninedinucleotide + 2-Hydroxybutanedioic-acid -> Nicotinamideadeninedinucleotide-reduced + Pyroracemic-acid + Carbon-dioxide  (cytoplasm)
   Genes: Moth_0401